Lactobacillus reuteri ATCC 53608 (Tjmoutinho/Lactobacillus): Terpenoid backbone biosynthesis
Organism: Limosilactobacillus reuteri subsp. suis
9 reactions and 8 genes.
The model file names no subsystems; reactions are grouped by the subsystem or pathway that their identifiers have in BiGG, VMH, KEGG or MetaCyc, so a group may be only a fragment of its pathway.

1. ATP:(R)-mevalonate 5-phosphotransferase (rxn01607_c), EC 2.7.1.36
   ATP + Mevalonic acid <-> ADP + H+ + 5-phosphomevalonate  (cytosol)
   Genes: 927703_._3_._peg_._113 or 927703_._3_._peg_._120

2. ATP:(R)-5-phosphomevalonate phosphotransferase (rxn02322_c), EC 2.7.4.2
   ATP + H+ + 5-phosphomevalonate <-> ADP + 5-diphosphomevalonate  (cytosol)
   Genes: 927703_._3_._peg_._115

3. ATP:(R)-5-diphosphomevalonate carboxy-lyase (adding ATP; isopentenyl-diphosphate-forming) (rxn00829_c), EC 4.1.1.33
   ATP + 5-diphosphomevalonate -> ADP + Phosphate + CO2 + Isopentenyldiphosphate  (cytosol)
   Genes: 927703_._3_._peg_._114

4. Isopentenyl-diphosphate delta3-delta2-isomerase (rxn00830_c), EC 5.3.3.2
   Isopentenyldiphosphate <-> DMAPP  (cytosol)
   Genes: 927703_._3_._peg_._116

5. Dimethylallyl-diphosphate:isopentenyl-diphosphate (rxn01213_c), EC 2.5.1.1
   Isopentenyldiphosphate + DMAPP -> PPi + H+ + Geranyldiphosphate  (cytosol)
   Genes: 927703_._3_._peg_._1184

6. Geranyl-diphosphate:isopentenyl-diphosphate geranyltrans-transferase (rxn01466_c), EC 2.5.1.10
   Isopentenyldiphosphate + Geranyldiphosphate -> PPi + H+ + Farnesyldiphosphate  (cytosol)
   Genes: 927703_._3_._peg_._1184 or 927703_._3_._peg_._1184

7. Undecaprenyl diphosphate synthase (rxn09345_c), EC 2.5.1.31
   8 Isopentenyldiphosphate + Farnesyldiphosphate <-> 8 PPi + 8 H+ + Bactoprenyl diphosphate  (cytosol)
   Genes: 927703_._3_._peg_._271

8. (2E,6E)-farnesyl-diphosphate:isopentenyl-diphosphate farnesyltranstransferase (adding 3 isopentenyl units) (rxn13477_c), EC 2.5.1.83
   3 Isopentenyldiphosphate + Farnesyldiphosphate -> 3 PPi + 3 H+ + all-trans-Hexaprenyl diphosphate  (cytosol)

9. (R)-Mevalonate:NAD+ oxidoreductase (CoA-acetylating) (rxn01500_c), EC 1.1.1.88
   2 NAD + CoA + Mevalonic acid <-> 2 NADH + 2 H+ + HMG-CoA  (cytosol)
   Genes: 927703_._3_._peg_._438

Genes: 927703_._3_._peg_._116, 927703_._3_._peg_._114, 927703_._3_._peg_._113, 927703_._3_._peg_._120, 927703_._3_._peg_._438, 927703_._3_._peg_._1184, 927703_._3_._peg_._115, 927703_._3_._peg_._271